Transport, Inner Membrane in an organism or community that the file does not name
Subsystem of EcuniculiEcunIII-L (maureencarey/paradigm), a genome-scale metabolic model of an organism or community that the file does not name. It holds 7 reactions and 1 gene.
The model file names no subsystems; reactions are grouped by the subsystem or pathway that their identifiers have in BiGG, VMH, KEGG or MetaCyc, so a group may be only a fragment of its pathway.

- ATP [cytosol] + H2O [cytosol] + Phosphatidylserine (ditetradecanoyl, n-C14:0) [cytosol] -> ADP [cytosol] + H+ [cytosol] + Phosphate [cytosol] + Phosphatidylserine (ditetradecanoyl, n-C14:0) [periplasm]. Phosphatidylserine transport via ABC system (n-C14:0, periplasm), encoded by M970_030150-t41_1-p1. MetaNetX MNXR103219.
- ATP [cytosol] + H2O [cytosol] + Phosphatidylserine (dioctadecanoyl, n-C18:0) [cytosol] -> ADP [cytosol] + H+ [cytosol] + Phosphate [cytosol] + Phosphatidylserine (dioctadecanoyl, n-C18:0) [periplasm]. Phosphatidylserine transport via ABC system (n-C18:0, periplasm), encoded by M970_030150-t41_1-p1. MetaNetX MNXR103223.
- ATP [cytosol] + H2O [cytosol] + Phosphatidylserine (ditetradec-7-enoyl, n-C14:1) [cytosol] -> ADP [cytosol] + H+ [cytosol] + Phosphate [cytosol] + Phosphatidylserine (ditetradec-7-enoyl, n-C14:1) [periplasm]. Phosphatidylserine transport via ABC system (n-C14:1, periplasm), encoded by M970_030150-t41_1-p1. MetaNetX MNXR103220.
- ATP [cytosol] + H2O [cytosol] + Phosphatidylserine (dihexadec-9-enoyl, n-C16:1) [cytosol] -> ADP [cytosol] + H+ [cytosol] + Phosphate [cytosol] + Phosphatidylserine (dihexadec-9-enoyl, n-C16:1) [periplasm]. Phosphatidylserine transport via ABC system (n-C16:1, periplasm), encoded by M970_030150-t41_1-p1. MetaNetX MNXR103222.
- ATP [cytosol] + H2O [cytosol] + Phosphatidylserine (didodecanoyl, n-C12:0) [cytosol] -> ADP [cytosol] + H+ [cytosol] + Phosphate [cytosol] + Phosphatidylserine (didodecanoyl, n-C12:0) [periplasm]. Phosphatidylserine transport via ABC system (n-C12:0, periplasm), encoded by M970_030150-t41_1-p1. MetaNetX MNXR103218.
- ATP [cytosol] + H2O [cytosol] + Phosphatidylserine (dihexadecanoyl, n-C16:0) [cytosol] -> ADP [cytosol] + H+ [cytosol] + Phosphate [cytosol] + Phosphatidylserine (dihexadecanoyl, n-C16:0) [periplasm]. Phosphatidylserine transport via ABC system (n-C16:0, periplasm), encoded by M970_030150-t41_1-p1. MetaNetX MNXR103221.
- ATP [cytosol] + H2O [cytosol] + Phosphatidylserine (dioctadec-11-enoyl, n-C18:1) [cytosol] -> ADP [cytosol] + H+ [cytosol] + Phosphate [cytosol] + Phosphatidylserine (dioctadec-11-enoyl, n-C18:1) [periplasm]. Phosphatidylserine transport via ABC system (n-C18:1, periplasm), encoded by M970_030150-t41_1-p1. MetaNetX MNXR103224.